Reactions with no subsystem in an organism or community that the file does not name (part 100 of 113)
Subsystem of modelKMX_galactosidase (edkerk/pcSecYeastSpecies), a genome-scale metabolic model of an organism or community that the file does not name. It holds 17129 reactions and 738 genes.

- 495 ATP + 990 H2O + 495 GTP + 14 Val-tRNA(Val) + 13 Ile-tRNA(Ile) + 32 Leu-tRNA(Leu) + 4 Trp-tRNA(Trp) + 4 Met-tRNA(Met) + 4 Cys-tRNA(Cys) + 5 His-tRNA(His) + 14 Tyr-tRNA(Tyr) + 15 Ala-tRNA(Ala) + 8 Asn-tRNA(Asn) + 9 Gln-tRNA(Gln) + 12 Gly-tRNA(Gly) + 25 Lys-tRNA(Lys) + 15 Phe-tRNA(Phe) + 15 Pro-tRNA(Pro) + 19 Ser-tRNA(Ser) + 7 Thr-tRNA(Thr) + 10 Asp-tRNA(Asp) + 11 s_0428 + 11 s_0748 -> 990 H+ + 495 ADP + 990 phosphate + 495 GDP + 14 tRNA(Val), cytoplasmic + 13 tRNA(Ile), cytoplasmic + 32 tRNA(Leu), cytoplasmic + 4 tRNA(Trp), cytoplasmic + 4 tRNA(Met), cytoplasmic + 4 tRNA(Cys), cytoplasmic + 5 tRNA(His), cytoplasmic + 14 tRNA(Tyr), cytoplasmic + 15 tRNA(Ala), cytoplasmic + 8 tRNA(Asn), cytoplasmic + 9 tRNA(Gln), cytoplasmic + 12 tRNA(Gly), cytoplasmic + 25 tRNA(Lys), cytoplasmic + 15 tRNA(Phe), cytoplasmic + 15 tRNA(Pro), cytoplasmic + 19 tRNA(Ser), cytoplasmic + 7 tRNA(Thr), cytoplasmic + 10 tRNA(Asp), cytoplasmic + 11 s_1583 + 11 s_1591 + KLMA 10793 peptide in the cytoplasm. r_KLMA_10793_peptide_translation, no gene assigned.
- 711 ATP + 1422 H2O + 711 GTP + 13 Val-tRNA(Val) + 14 Ile-tRNA(Ile) + 36 Leu-tRNA(Leu) + 10 Trp-tRNA(Trp) + 6 Met-tRNA(Met) + 12 Cys-tRNA(Cys) + 5 His-tRNA(His) + 20 Tyr-tRNA(Tyr) + 14 Ala-tRNA(Ala) + 23 Asn-tRNA(Asn) + 15 Gln-tRNA(Gln) + 17 Gly-tRNA(Gly) + 25 Lys-tRNA(Lys) + 15 Phe-tRNA(Phe) + 7 Pro-tRNA(Pro) + 28 Ser-tRNA(Ser) + 17 Thr-tRNA(Thr) + 27 Asp-tRNA(Asp) + 22 s_0428 + 29 s_0748 -> 1422 H+ + 711 ADP + 1422 phosphate + 711 GDP + 13 tRNA(Val), cytoplasmic + 14 tRNA(Ile), cytoplasmic + 36 tRNA(Leu), cytoplasmic + 10 tRNA(Trp), cytoplasmic + 6 tRNA(Met), cytoplasmic + 12 tRNA(Cys), cytoplasmic + 5 tRNA(His), cytoplasmic + 20 tRNA(Tyr), cytoplasmic + 14 tRNA(Ala), cytoplasmic + 23 tRNA(Asn), cytoplasmic + 15 tRNA(Gln), cytoplasmic + 17 tRNA(Gly), cytoplasmic + 25 tRNA(Lys), cytoplasmic + 15 tRNA(Phe), cytoplasmic + 7 tRNA(Pro), cytoplasmic + 28 tRNA(Ser), cytoplasmic + 17 tRNA(Thr), cytoplasmic + 27 tRNA(Asp), cytoplasmic + 22 s_1583 + 29 s_1591 + KLMA 10796 peptide in the cytoplasm. r_KLMA_10796_peptide_translation, no gene assigned.
- 1195 ATP + 2390 H2O + 1195 GTP + 35 Val-tRNA(Val) + 29 Ile-tRNA(Ile) + 55 Leu-tRNA(Leu) + 8 Trp-tRNA(Trp) + 15 Met-tRNA(Met) + 9 Cys-tRNA(Cys) + 25 His-tRNA(His) + 19 Tyr-tRNA(Tyr) + 33 Ala-tRNA(Ala) + 27 Asn-tRNA(Asn) + 33 Gln-tRNA(Gln) + 37 Gly-tRNA(Gly) + 33 Lys-tRNA(Lys) + 22 Phe-tRNA(Phe) + 26 Pro-tRNA(Pro) + 57 Ser-tRNA(Ser) + 42 Thr-tRNA(Thr) + 29 Asp-tRNA(Asp) + 22 s_0428 + 41 s_0748 -> 2390 H+ + 1195 ADP + 2390 phosphate + 1195 GDP + 35 tRNA(Val), cytoplasmic + 29 tRNA(Ile), cytoplasmic + 55 tRNA(Leu), cytoplasmic + 8 tRNA(Trp), cytoplasmic + 15 tRNA(Met), cytoplasmic + 9 tRNA(Cys), cytoplasmic + 25 tRNA(His), cytoplasmic + 19 tRNA(Tyr), cytoplasmic + 33 tRNA(Ala), cytoplasmic + 27 tRNA(Asn), cytoplasmic + 33 tRNA(Gln), cytoplasmic + 37 tRNA(Gly), cytoplasmic + 33 tRNA(Lys), cytoplasmic + 22 tRNA(Phe), cytoplasmic + 26 tRNA(Pro), cytoplasmic + 57 tRNA(Ser), cytoplasmic + 42 tRNA(Thr), cytoplasmic + 29 tRNA(Asp), cytoplasmic + 22 s_1583 + 41 s_1591 + KLMA 10812 peptide in the cytoplasm. r_KLMA_10812_peptide_translation, no gene assigned.
- 405 ATP + 810 H2O + 405 GTP + 12 Val-tRNA(Val) + 7 Ile-tRNA(Ile) + 14 Leu-tRNA(Leu) + 2 Trp-tRNA(Trp) + 8 Met-tRNA(Met) + 3 His-tRNA(His) + 5 Tyr-tRNA(Tyr) + 12 Ala-tRNA(Ala) + 12 Asn-tRNA(Asn) + 10 Gln-tRNA(Gln) + 14 Gly-tRNA(Gly) + 11 Lys-tRNA(Lys) + 5 Phe-tRNA(Phe) + 12 Pro-tRNA(Pro) + 23 Ser-tRNA(Ser) + 12 Thr-tRNA(Thr) + 11 Asp-tRNA(Asp) + 15 s_0428 + 14 s_0748 -> 810 H+ + 405 ADP + 810 phosphate + 405 GDP + 12 tRNA(Val), cytoplasmic + 7 tRNA(Ile), cytoplasmic + 14 tRNA(Leu), cytoplasmic + 2 tRNA(Trp), cytoplasmic + 8 tRNA(Met), cytoplasmic + 3 tRNA(His), cytoplasmic + 5 tRNA(Tyr), cytoplasmic + 12 tRNA(Ala), cytoplasmic + 12 tRNA(Asn), cytoplasmic + 10 tRNA(Gln), cytoplasmic + 14 tRNA(Gly), cytoplasmic + 11 tRNA(Lys), cytoplasmic + 5 tRNA(Phe), cytoplasmic + 12 tRNA(Pro), cytoplasmic + 23 tRNA(Ser), cytoplasmic + 12 tRNA(Thr), cytoplasmic + 11 tRNA(Asp), cytoplasmic + 15 s_1583 + 14 s_1591 + KLMA 20068 peptide in the cytoplasm. r_KLMA_20068_peptide_translation, no gene assigned.
- 1443 ATP + 2886 H2O + 1443 GTP + 40 Val-tRNA(Val) + 36 Ile-tRNA(Ile) + 81 Leu-tRNA(Leu) + 4 Trp-tRNA(Trp) + 24 Met-tRNA(Met) + 5 Cys-tRNA(Cys) + 12 His-tRNA(His) + 11 Tyr-tRNA(Tyr) + 39 Ala-tRNA(Ala) + 44 Asn-tRNA(Asn) + 46 Gln-tRNA(Gln) + 21 Gly-tRNA(Gly) + 54 Lys-tRNA(Lys) + 24 Phe-tRNA(Phe) + 23 Pro-tRNA(Pro) + 79 Ser-tRNA(Ser) + 46 Thr-tRNA(Thr) + 44 Asp-tRNA(Asp) + 44 s_0428 + 44 s_0748 -> 2886 H+ + 1443 ADP + 2886 phosphate + 1443 GDP + 40 tRNA(Val), cytoplasmic + 36 tRNA(Ile), cytoplasmic + 81 tRNA(Leu), cytoplasmic + 4 tRNA(Trp), cytoplasmic + 24 tRNA(Met), cytoplasmic + 5 tRNA(Cys), cytoplasmic + 12 tRNA(His), cytoplasmic + 11 tRNA(Tyr), cytoplasmic + 39 tRNA(Ala), cytoplasmic + 44 tRNA(Asn), cytoplasmic + 46 tRNA(Gln), cytoplasmic + 21 tRNA(Gly), cytoplasmic + 54 tRNA(Lys), cytoplasmic + 24 tRNA(Phe), cytoplasmic + 23 tRNA(Pro), cytoplasmic + 79 tRNA(Ser), cytoplasmic + 46 tRNA(Thr), cytoplasmic + 44 tRNA(Asp), cytoplasmic + 44 s_1583 + 44 s_1591 + KLMA 20078 peptide in the cytoplasm. r_KLMA_20078_peptide_translation, no gene assigned.
- 1971 ATP + 3942 H2O + 1971 GTP + 51 Val-tRNA(Val) + 59 Ile-tRNA(Ile) + 120 Leu-tRNA(Leu) + 9 Trp-tRNA(Trp) + 24 Met-tRNA(Met) + 6 Cys-tRNA(Cys) + 23 His-tRNA(His) + 25 Tyr-tRNA(Tyr) + 58 Ala-tRNA(Ala) + 62 Asn-tRNA(Asn) + 40 Gln-tRNA(Gln) + 33 Gly-tRNA(Gly) + 74 Lys-tRNA(Lys) + 55 Phe-tRNA(Phe) + 19 Pro-tRNA(Pro) + 90 Ser-tRNA(Ser) + 69 Thr-tRNA(Thr) + 63 Asp-tRNA(Asp) + 34 s_0428 + 71 s_0748 -> 3942 H+ + 1971 ADP + 3942 phosphate + 1971 GDP + 51 tRNA(Val), cytoplasmic + 59 tRNA(Ile), cytoplasmic + 120 tRNA(Leu), cytoplasmic + 9 tRNA(Trp), cytoplasmic + 24 tRNA(Met), cytoplasmic + 6 tRNA(Cys), cytoplasmic + 23 tRNA(His), cytoplasmic + 25 tRNA(Tyr), cytoplasmic + 58 tRNA(Ala), cytoplasmic + 62 tRNA(Asn), cytoplasmic + 40 tRNA(Gln), cytoplasmic + 33 tRNA(Gly), cytoplasmic + 74 tRNA(Lys), cytoplasmic + 55 tRNA(Phe), cytoplasmic + 19 tRNA(Pro), cytoplasmic + 90 tRNA(Ser), cytoplasmic + 69 tRNA(Thr), cytoplasmic + 63 tRNA(Asp), cytoplasmic + 34 s_1583 + 71 s_1591 + KLMA 20081 peptide in the cytoplasm. r_KLMA_20081_peptide_translation, no gene assigned.
- 3311 ATP + 6622 H2O + 3311 GTP + 120 Val-tRNA(Val) + 122 Ile-tRNA(Ile) + 196 Leu-tRNA(Leu) + 13 Trp-tRNA(Trp) + 16 Met-tRNA(Met) + 12 Cys-tRNA(Cys) + 28 His-tRNA(His) + 70 Tyr-tRNA(Tyr) + 127 Ala-tRNA(Ala) + 114 Asn-tRNA(Asn) + 71 Gln-tRNA(Gln) + 62 Gly-tRNA(Gly) + 115 Lys-tRNA(Lys) + 73 Phe-tRNA(Phe) + 55 Pro-tRNA(Pro) + 105 Ser-tRNA(Ser) + 83 Thr-tRNA(Thr) + 98 Asp-tRNA(Asp) + 52 s_0428 + 123 s_0748 -> 6622 H+ + 3311 ADP + 6622 phosphate + 3311 GDP + 120 tRNA(Val), cytoplasmic + 122 tRNA(Ile), cytoplasmic + 196 tRNA(Leu), cytoplasmic + 13 tRNA(Trp), cytoplasmic + 16 tRNA(Met), cytoplasmic + 12 tRNA(Cys), cytoplasmic + 28 tRNA(His), cytoplasmic + 70 tRNA(Tyr), cytoplasmic + 127 tRNA(Ala), cytoplasmic + 114 tRNA(Asn), cytoplasmic + 71 tRNA(Gln), cytoplasmic + 62 tRNA(Gly), cytoplasmic + 115 tRNA(Lys), cytoplasmic + 73 tRNA(Phe), cytoplasmic + 55 tRNA(Pro), cytoplasmic + 105 tRNA(Ser), cytoplasmic + 83 tRNA(Thr), cytoplasmic + 98 tRNA(Asp), cytoplasmic + 52 s_1583 + 123 s_1591 + KLMA 20264 peptide in the cytoplasm. r_KLMA_20264_peptide_translation, no gene assigned.
- 835 ATP + 1670 H2O + 835 GTP + 30 Val-tRNA(Val) + 29 Ile-tRNA(Ile) + 40 Leu-tRNA(Leu) + 5 Trp-tRNA(Trp) + 6 Met-tRNA(Met) + 4 Cys-tRNA(Cys) + 8 His-tRNA(His) + 10 Tyr-tRNA(Tyr) + 21 Ala-tRNA(Ala) + 30 Asn-tRNA(Asn) + 15 Gln-tRNA(Gln) + 10 Gly-tRNA(Gly) + 34 Lys-tRNA(Lys) + 21 Phe-tRNA(Phe) + 14 Pro-tRNA(Pro) + 32 Ser-tRNA(Ser) + 15 Thr-tRNA(Thr) + 29 Asp-tRNA(Asp) + 18 s_0428 + 46 s_0748 -> 1670 H+ + 835 ADP + 1670 phosphate + 835 GDP + 30 tRNA(Val), cytoplasmic + 29 tRNA(Ile), cytoplasmic + 40 tRNA(Leu), cytoplasmic + 5 tRNA(Trp), cytoplasmic + 6 tRNA(Met), cytoplasmic + 4 tRNA(Cys), cytoplasmic + 8 tRNA(His), cytoplasmic + 10 tRNA(Tyr), cytoplasmic + 21 tRNA(Ala), cytoplasmic + 30 tRNA(Asn), cytoplasmic + 15 tRNA(Gln), cytoplasmic + 10 tRNA(Gly), cytoplasmic + 34 tRNA(Lys), cytoplasmic + 21 tRNA(Phe), cytoplasmic + 14 tRNA(Pro), cytoplasmic + 32 tRNA(Ser), cytoplasmic + 15 tRNA(Thr), cytoplasmic + 29 tRNA(Asp), cytoplasmic + 18 s_1583 + 46 s_1591 + KLMA 20353 peptide in the cytoplasm. r_KLMA_20353_peptide_translation, no gene assigned.
- 533 ATP + 1066 H2O + 533 GTP + 22 Val-tRNA(Val) + 16 Ile-tRNA(Ile) + 35 Leu-tRNA(Leu) + Trp-tRNA(Trp) + 2 Met-tRNA(Met) + 2 Cys-tRNA(Cys) + 4 His-tRNA(His) + 7 Tyr-tRNA(Tyr) + 22 Ala-tRNA(Ala) + 10 Asn-tRNA(Asn) + 10 Gln-tRNA(Gln) + 14 Gly-tRNA(Gly) + 19 Lys-tRNA(Lys) + 22 Phe-tRNA(Phe) + 8 Pro-tRNA(Pro) + 30 Ser-tRNA(Ser) + 17 Thr-tRNA(Thr) + 9 Asp-tRNA(Asp) + 2 s_0428 + 14 s_0748 -> 1066 H+ + 533 ADP + 1066 phosphate + 533 GDP + 22 tRNA(Val), cytoplasmic + 16 tRNA(Ile), cytoplasmic + 35 tRNA(Leu), cytoplasmic + tRNA(Trp), cytoplasmic + 2 tRNA(Met), cytoplasmic + 2 tRNA(Cys), cytoplasmic + 4 tRNA(His), cytoplasmic + 7 tRNA(Tyr), cytoplasmic + 22 tRNA(Ala), cytoplasmic + 10 tRNA(Asn), cytoplasmic + 10 tRNA(Gln), cytoplasmic + 14 tRNA(Gly), cytoplasmic + 19 tRNA(Lys), cytoplasmic + 22 tRNA(Phe), cytoplasmic + 8 tRNA(Pro), cytoplasmic + 30 tRNA(Ser), cytoplasmic + 17 tRNA(Thr), cytoplasmic + 9 tRNA(Asp), cytoplasmic + 2 s_1583 + 14 s_1591 + KLMA 20382 peptide in the cytoplasm. r_KLMA_20382_peptide_translation, no gene assigned.
- 285 ATP + 570 H2O + 285 GTP + 10 Val-tRNA(Val) + 3 Ile-tRNA(Ile) + 13 Leu-tRNA(Leu) + Trp-tRNA(Trp) + 5 Met-tRNA(Met) + 2 Cys-tRNA(Cys) + 6 His-tRNA(His) + 2 Tyr-tRNA(Tyr) + 9 Ala-tRNA(Ala) + 6 Asn-tRNA(Asn) + 5 Gln-tRNA(Gln) + 6 Gly-tRNA(Gly) + 29 Lys-tRNA(Lys) + 3 Phe-tRNA(Phe) + 4 Pro-tRNA(Pro) + 10 Ser-tRNA(Ser) + 12 Thr-tRNA(Thr) + 6 Asp-tRNA(Asp) + 4 s_0428 + 6 s_0748 -> 570 H+ + 285 ADP + 570 phosphate + 285 GDP + 10 tRNA(Val), cytoplasmic + 3 tRNA(Ile), cytoplasmic + 13 tRNA(Leu), cytoplasmic + tRNA(Trp), cytoplasmic + 5 tRNA(Met), cytoplasmic + 2 tRNA(Cys), cytoplasmic + 6 tRNA(His), cytoplasmic + 2 tRNA(Tyr), cytoplasmic + 9 tRNA(Ala), cytoplasmic + 6 tRNA(Asn), cytoplasmic + 5 tRNA(Gln), cytoplasmic + 6 tRNA(Gly), cytoplasmic + 29 tRNA(Lys), cytoplasmic + 3 tRNA(Phe), cytoplasmic + 4 tRNA(Pro), cytoplasmic + 10 tRNA(Ser), cytoplasmic + 12 tRNA(Thr), cytoplasmic + 6 tRNA(Asp), cytoplasmic + 4 s_1583 + 6 s_1591 + KLMA 20391 peptide in the cytoplasm. r_KLMA_20391_peptide_translation, no gene assigned.
- 1211 ATP + 2422 H2O + 1211 GTP + 35 Val-tRNA(Val) + 34 Ile-tRNA(Ile) + 52 Leu-tRNA(Leu) + 2 Trp-tRNA(Trp) + 16 Met-tRNA(Met) + 13 Cys-tRNA(Cys) + 7 His-tRNA(His) + 19 Tyr-tRNA(Tyr) + 30 Ala-tRNA(Ala) + 42 Asn-tRNA(Asn) + 44 Gln-tRNA(Gln) + 14 Gly-tRNA(Gly) + 33 Lys-tRNA(Lys) + 15 Phe-tRNA(Phe) + 52 Pro-tRNA(Pro) + 49 Ser-tRNA(Ser) + 23 Thr-tRNA(Thr) + 41 Asp-tRNA(Asp) + 31 s_0428 + 53 s_0748 -> 2422 H+ + 1211 ADP + 2422 phosphate + 1211 GDP + 35 tRNA(Val), cytoplasmic + 34 tRNA(Ile), cytoplasmic + 52 tRNA(Leu), cytoplasmic + 2 tRNA(Trp), cytoplasmic + 16 tRNA(Met), cytoplasmic + 13 tRNA(Cys), cytoplasmic + 7 tRNA(His), cytoplasmic + 19 tRNA(Tyr), cytoplasmic + 30 tRNA(Ala), cytoplasmic + 42 tRNA(Asn), cytoplasmic + 44 tRNA(Gln), cytoplasmic + 14 tRNA(Gly), cytoplasmic + 33 tRNA(Lys), cytoplasmic + 15 tRNA(Phe), cytoplasmic + 52 tRNA(Pro), cytoplasmic + 49 tRNA(Ser), cytoplasmic + 23 tRNA(Thr), cytoplasmic + 41 tRNA(Asp), cytoplasmic + 31 s_1583 + 53 s_1591 + KLMA 20419 peptide in the cytoplasm. r_KLMA_20419_peptide_translation, no gene assigned.
- 1167 ATP + 2334 H2O + 1167 GTP + 25 Val-tRNA(Val) + 38 Ile-tRNA(Ile) + 63 Leu-tRNA(Leu) + 3 Trp-tRNA(Trp) + 10 Met-tRNA(Met) + 3 Cys-tRNA(Cys) + 8 His-tRNA(His) + 11 Tyr-tRNA(Tyr) + 35 Ala-tRNA(Ala) + 45 Asn-tRNA(Asn) + 31 Gln-tRNA(Gln) + 20 Gly-tRNA(Gly) + 35 Lys-tRNA(Lys) + 23 Phe-tRNA(Phe) + 31 Pro-tRNA(Pro) + 59 Ser-tRNA(Ser) + 36 Thr-tRNA(Thr) + 38 Asp-tRNA(Asp) + 27 s_0428 + 42 s_0748 -> 2334 H+ + 1167 ADP + 2334 phosphate + 1167 GDP + 25 tRNA(Val), cytoplasmic + 38 tRNA(Ile), cytoplasmic + 63 tRNA(Leu), cytoplasmic + 3 tRNA(Trp), cytoplasmic + 10 tRNA(Met), cytoplasmic + 3 tRNA(Cys), cytoplasmic + 8 tRNA(His), cytoplasmic + 11 tRNA(Tyr), cytoplasmic + 35 tRNA(Ala), cytoplasmic + 45 tRNA(Asn), cytoplasmic + 31 tRNA(Gln), cytoplasmic + 20 tRNA(Gly), cytoplasmic + 35 tRNA(Lys), cytoplasmic + 23 tRNA(Phe), cytoplasmic + 31 tRNA(Pro), cytoplasmic + 59 tRNA(Ser), cytoplasmic + 36 tRNA(Thr), cytoplasmic + 38 tRNA(Asp), cytoplasmic + 27 s_1583 + 42 s_1591 + KLMA 20450 peptide in the cytoplasm. r_KLMA_20450_peptide_translation, no gene assigned.
- 787 ATP + 1574 H2O + 787 GTP + 30 Val-tRNA(Val) + 34 Ile-tRNA(Ile) + 61 Leu-tRNA(Leu) + 9 Trp-tRNA(Trp) + 12 Met-tRNA(Met) + 6 Cys-tRNA(Cys) + 5 His-tRNA(His) + 24 Tyr-tRNA(Tyr) + 21 Ala-tRNA(Ala) + 13 Asn-tRNA(Asn) + 12 Gln-tRNA(Gln) + 19 Gly-tRNA(Gly) + 11 Lys-tRNA(Lys) + 35 Phe-tRNA(Phe) + 22 Pro-tRNA(Pro) + 37 Ser-tRNA(Ser) + 16 Thr-tRNA(Thr) + 6 Asp-tRNA(Asp) + 10 s_0428 + 10 s_0748 -> 1574 H+ + 787 ADP + 1574 phosphate + 787 GDP + 30 tRNA(Val), cytoplasmic + 34 tRNA(Ile), cytoplasmic + 61 tRNA(Leu), cytoplasmic + 9 tRNA(Trp), cytoplasmic + 12 tRNA(Met), cytoplasmic + 6 tRNA(Cys), cytoplasmic + 5 tRNA(His), cytoplasmic + 24 tRNA(Tyr), cytoplasmic + 21 tRNA(Ala), cytoplasmic + 13 tRNA(Asn), cytoplasmic + 12 tRNA(Gln), cytoplasmic + 19 tRNA(Gly), cytoplasmic + 11 tRNA(Lys), cytoplasmic + 35 tRNA(Phe), cytoplasmic + 22 tRNA(Pro), cytoplasmic + 37 tRNA(Ser), cytoplasmic + 16 tRNA(Thr), cytoplasmic + 6 tRNA(Asp), cytoplasmic + 10 s_1583 + 10 s_1591 + KLMA 20497 peptide in the cytoplasm. r_KLMA_20497_peptide_translation, no gene assigned.
- 1523 ATP + 3046 H2O + 1523 GTP + 52 Val-tRNA(Val) + 41 Ile-tRNA(Ile) + 77 Leu-tRNA(Leu) + 6 Trp-tRNA(Trp) + 14 Met-tRNA(Met) + 12 Cys-tRNA(Cys) + 14 His-tRNA(His) + 27 Tyr-tRNA(Tyr) + 60 Ala-tRNA(Ala) + 41 Asn-tRNA(Asn) + 35 Gln-tRNA(Gln) + 35 Gly-tRNA(Gly) + 37 Lys-tRNA(Lys) + 40 Phe-tRNA(Phe) + 40 Pro-tRNA(Pro) + 65 Ser-tRNA(Ser) + 48 Thr-tRNA(Thr) + 46 Asp-tRNA(Asp) + 30 s_0428 + 41 s_0748 -> 3046 H+ + 1523 ADP + 3046 phosphate + 1523 GDP + 52 tRNA(Val), cytoplasmic + 41 tRNA(Ile), cytoplasmic + 77 tRNA(Leu), cytoplasmic + 6 tRNA(Trp), cytoplasmic + 14 tRNA(Met), cytoplasmic + 12 tRNA(Cys), cytoplasmic + 14 tRNA(His), cytoplasmic + 27 tRNA(Tyr), cytoplasmic + 60 tRNA(Ala), cytoplasmic + 41 tRNA(Asn), cytoplasmic + 35 tRNA(Gln), cytoplasmic + 35 tRNA(Gly), cytoplasmic + 37 tRNA(Lys), cytoplasmic + 40 tRNA(Phe), cytoplasmic + 40 tRNA(Pro), cytoplasmic + 65 tRNA(Ser), cytoplasmic + 48 tRNA(Thr), cytoplasmic + 46 tRNA(Asp), cytoplasmic + 30 s_1583 + 41 s_1591 + KLMA 20498 peptide in the cytoplasm. r_KLMA_20498_peptide_translation, no gene assigned.
- 923 ATP + 1846 H2O + 923 GTP + 16 Val-tRNA(Val) + 28 Ile-tRNA(Ile) + 46 Leu-tRNA(Leu) + 16 Trp-tRNA(Trp) + 11 Met-tRNA(Met) + 5 Cys-tRNA(Cys) + 17 His-tRNA(His) + 28 Tyr-tRNA(Tyr) + 21 Ala-tRNA(Ala) + 26 Asn-tRNA(Asn) + 10 Gln-tRNA(Gln) + 28 Gly-tRNA(Gly) + 23 Lys-tRNA(Lys) + 27 Phe-tRNA(Phe) + 20 Pro-tRNA(Pro) + 33 Ser-tRNA(Ser) + 28 Thr-tRNA(Thr) + 33 Asp-tRNA(Asp) + 22 s_0428 + 23 s_0748 -> 1846 H+ + 923 ADP + 1846 phosphate + 923 GDP + 16 tRNA(Val), cytoplasmic + 28 tRNA(Ile), cytoplasmic + 46 tRNA(Leu), cytoplasmic + 16 tRNA(Trp), cytoplasmic + 11 tRNA(Met), cytoplasmic + 5 tRNA(Cys), cytoplasmic + 17 tRNA(His), cytoplasmic + 28 tRNA(Tyr), cytoplasmic + 21 tRNA(Ala), cytoplasmic + 26 tRNA(Asn), cytoplasmic + 10 tRNA(Gln), cytoplasmic + 28 tRNA(Gly), cytoplasmic + 23 tRNA(Lys), cytoplasmic + 27 tRNA(Phe), cytoplasmic + 20 tRNA(Pro), cytoplasmic + 33 tRNA(Ser), cytoplasmic + 28 tRNA(Thr), cytoplasmic + 33 tRNA(Asp), cytoplasmic + 22 s_1583 + 23 s_1591 + KLMA 20518 peptide in the cytoplasm. r_KLMA_20518_peptide_translation, no gene assigned.
- 493 ATP + 986 H2O + 493 GTP + 14 Val-tRNA(Val) + 19 Ile-tRNA(Ile) + 17 Leu-tRNA(Leu) + Trp-tRNA(Trp) + 8 Met-tRNA(Met) + 3 Cys-tRNA(Cys) + 7 His-tRNA(His) + 10 Tyr-tRNA(Tyr) + 12 Ala-tRNA(Ala) + 16 Asn-tRNA(Asn) + 13 Gln-tRNA(Gln) + 11 Gly-tRNA(Gly) + 10 Lys-tRNA(Lys) + 11 Phe-tRNA(Phe) + 13 Pro-tRNA(Pro) + 24 Ser-tRNA(Ser) + 19 Thr-tRNA(Thr) + 12 Asp-tRNA(Asp) + 11 s_0428 + 15 s_0748 -> 986 H+ + 493 ADP + 986 phosphate + 493 GDP + 14 tRNA(Val), cytoplasmic + 19 tRNA(Ile), cytoplasmic + 17 tRNA(Leu), cytoplasmic + tRNA(Trp), cytoplasmic + 8 tRNA(Met), cytoplasmic + 3 tRNA(Cys), cytoplasmic + 7 tRNA(His), cytoplasmic + 10 tRNA(Tyr), cytoplasmic + 12 tRNA(Ala), cytoplasmic + 16 tRNA(Asn), cytoplasmic + 13 tRNA(Gln), cytoplasmic + 11 tRNA(Gly), cytoplasmic + 10 tRNA(Lys), cytoplasmic + 11 tRNA(Phe), cytoplasmic + 13 tRNA(Pro), cytoplasmic + 24 tRNA(Ser), cytoplasmic + 19 tRNA(Thr), cytoplasmic + 12 tRNA(Asp), cytoplasmic + 11 s_1583 + 15 s_1591 + KLMA 20562 peptide in the cytoplasm. r_KLMA_20562_peptide_translation, no gene assigned.
- 701 ATP + 1402 H2O + 701 GTP + 18 Val-tRNA(Val) + 22 Ile-tRNA(Ile) + 36 Leu-tRNA(Leu) + 2 Trp-tRNA(Trp) + 15 Met-tRNA(Met) + 7 Cys-tRNA(Cys) + 5 His-tRNA(His) + 7 Tyr-tRNA(Tyr) + 20 Ala-tRNA(Ala) + 16 Asn-tRNA(Asn) + 16 Gln-tRNA(Gln) + 24 Gly-tRNA(Gly) + 26 Lys-tRNA(Lys) + 17 Phe-tRNA(Phe) + 12 Pro-tRNA(Pro) + 27 Ser-tRNA(Ser) + 21 Thr-tRNA(Thr) + 27 Asp-tRNA(Asp) + 8 s_0428 + 24 s_0748 -> 1402 H+ + 701 ADP + 1402 phosphate + 701 GDP + 18 tRNA(Val), cytoplasmic + 22 tRNA(Ile), cytoplasmic + 36 tRNA(Leu), cytoplasmic + 2 tRNA(Trp), cytoplasmic + 15 tRNA(Met), cytoplasmic + 7 tRNA(Cys), cytoplasmic + 5 tRNA(His), cytoplasmic + 7 tRNA(Tyr), cytoplasmic + 20 tRNA(Ala), cytoplasmic + 16 tRNA(Asn), cytoplasmic + 16 tRNA(Gln), cytoplasmic + 24 tRNA(Gly), cytoplasmic + 26 tRNA(Lys), cytoplasmic + 17 tRNA(Phe), cytoplasmic + 12 tRNA(Pro), cytoplasmic + 27 tRNA(Ser), cytoplasmic + 21 tRNA(Thr), cytoplasmic + 27 tRNA(Asp), cytoplasmic + 8 s_1583 + 24 s_1591 + KLMA 20650 peptide in the cytoplasm. r_KLMA_20650_peptide_translation, no gene assigned.
- 627 ATP + 1254 H2O + 627 GTP + 30 Val-tRNA(Val) + 9 Ile-tRNA(Ile) + 17 Leu-tRNA(Leu) + 3 Trp-tRNA(Trp) + 4 Met-tRNA(Met) + His-tRNA(His) + Tyr-tRNA(Tyr) + 13 Ala-tRNA(Ala) + 20 Asn-tRNA(Asn) + 15 Gln-tRNA(Gln) + 4 Gly-tRNA(Gly) + 37 Lys-tRNA(Lys) + 7 Phe-tRNA(Phe) + 12 Pro-tRNA(Pro) + 26 Ser-tRNA(Ser) + 24 Thr-tRNA(Thr) + 13 Asp-tRNA(Asp) + 7 s_0428 + 70 s_0748 -> 1254 H+ + 627 ADP + 1254 phosphate + 627 GDP + 30 tRNA(Val), cytoplasmic + 9 tRNA(Ile), cytoplasmic + 17 tRNA(Leu), cytoplasmic + 3 tRNA(Trp), cytoplasmic + 4 tRNA(Met), cytoplasmic + tRNA(His), cytoplasmic + tRNA(Tyr), cytoplasmic + 13 tRNA(Ala), cytoplasmic + 20 tRNA(Asn), cytoplasmic + 15 tRNA(Gln), cytoplasmic + 4 tRNA(Gly), cytoplasmic + 37 tRNA(Lys), cytoplasmic + 7 tRNA(Phe), cytoplasmic + 12 tRNA(Pro), cytoplasmic + 26 tRNA(Ser), cytoplasmic + 24 tRNA(Thr), cytoplasmic + 13 tRNA(Asp), cytoplasmic + 7 s_1583 + 70 s_1591 + KLMA 20651 peptide in the cytoplasm. r_KLMA_20651_peptide_translation, no gene assigned.
- 1105 ATP + 2210 H2O + 1105 GTP + 33 Val-tRNA(Val) + 25 Ile-tRNA(Ile) + 48 Leu-tRNA(Leu) + 12 Trp-tRNA(Trp) + 10 Met-tRNA(Met) + 15 Cys-tRNA(Cys) + 6 His-tRNA(His) + 18 Tyr-tRNA(Tyr) + 23 Ala-tRNA(Ala) + 38 Asn-tRNA(Asn) + 21 Gln-tRNA(Gln) + 24 Gly-tRNA(Gly) + 45 Lys-tRNA(Lys) + 40 Phe-tRNA(Phe) + 18 Pro-tRNA(Pro) + 42 Ser-tRNA(Ser) + 30 Thr-tRNA(Thr) + 42 Asp-tRNA(Asp) + 19 s_0428 + 43 s_0748 -> 2210 H+ + 1105 ADP + 2210 phosphate + 1105 GDP + 33 tRNA(Val), cytoplasmic + 25 tRNA(Ile), cytoplasmic + 48 tRNA(Leu), cytoplasmic + 12 tRNA(Trp), cytoplasmic + 10 tRNA(Met), cytoplasmic + 15 tRNA(Cys), cytoplasmic + 6 tRNA(His), cytoplasmic + 18 tRNA(Tyr), cytoplasmic + 23 tRNA(Ala), cytoplasmic + 38 tRNA(Asn), cytoplasmic + 21 tRNA(Gln), cytoplasmic + 24 tRNA(Gly), cytoplasmic + 45 tRNA(Lys), cytoplasmic + 40 tRNA(Phe), cytoplasmic + 18 tRNA(Pro), cytoplasmic + 42 tRNA(Ser), cytoplasmic + 30 tRNA(Thr), cytoplasmic + 42 tRNA(Asp), cytoplasmic + 19 s_1583 + 43 s_1591 + KLMA 20667 peptide in the cytoplasm. r_KLMA_20667_peptide_translation, no gene assigned.
- 1069 ATP + 2138 H2O + 1069 GTP + 30 Val-tRNA(Val) + 35 Ile-tRNA(Ile) + 32 Leu-tRNA(Leu) + 48 Met-tRNA(Met) + 4 Cys-tRNA(Cys) + 5 His-tRNA(His) + 6 Tyr-tRNA(Tyr) + 32 Ala-tRNA(Ala) + 26 Asn-tRNA(Asn) + 40 Gln-tRNA(Gln) + 46 Gly-tRNA(Gly) + 48 Lys-tRNA(Lys) + 24 Phe-tRNA(Phe) + 21 Pro-tRNA(Pro) + 39 Ser-tRNA(Ser) + 31 Thr-tRNA(Thr) + 24 Asp-tRNA(Asp) + 14 s_0428 + 29 s_0748 -> 2138 H+ + 1069 ADP + 2138 phosphate + 1069 GDP + 30 tRNA(Val), cytoplasmic + 35 tRNA(Ile), cytoplasmic + 32 tRNA(Leu), cytoplasmic + 48 tRNA(Met), cytoplasmic + 4 tRNA(Cys), cytoplasmic + 5 tRNA(His), cytoplasmic + 6 tRNA(Tyr), cytoplasmic + 32 tRNA(Ala), cytoplasmic + 26 tRNA(Asn), cytoplasmic + 40 tRNA(Gln), cytoplasmic + 46 tRNA(Gly), cytoplasmic + 48 tRNA(Lys), cytoplasmic + 24 tRNA(Phe), cytoplasmic + 21 tRNA(Pro), cytoplasmic + 39 tRNA(Ser), cytoplasmic + 31 tRNA(Thr), cytoplasmic + 24 tRNA(Asp), cytoplasmic + 14 s_1583 + 29 s_1591 + KLMA 20714 peptide in the cytoplasm. r_KLMA_20714_peptide_translation, no gene assigned.
- 2043 ATP + 4086 H2O + 2043 GTP + 72 Val-tRNA(Val) + 59 Ile-tRNA(Ile) + 99 Leu-tRNA(Leu) + 6 Trp-tRNA(Trp) + 13 Met-tRNA(Met) + 7 Cys-tRNA(Cys) + 17 His-tRNA(His) + 30 Tyr-tRNA(Tyr) + 59 Ala-tRNA(Ala) + 55 Asn-tRNA(Asn) + 43 Gln-tRNA(Gln) + 72 Gly-tRNA(Gly) + 78 Lys-tRNA(Lys) + 59 Phe-tRNA(Phe) + 54 Pro-tRNA(Pro) + 61 Ser-tRNA(Ser) + 54 Thr-tRNA(Thr) + 77 Asp-tRNA(Asp) + 31 s_0428 + 75 s_0748 -> 4086 H+ + 2043 ADP + 4086 phosphate + 2043 GDP + 72 tRNA(Val), cytoplasmic + 59 tRNA(Ile), cytoplasmic + 99 tRNA(Leu), cytoplasmic + 6 tRNA(Trp), cytoplasmic + 13 tRNA(Met), cytoplasmic + 7 tRNA(Cys), cytoplasmic + 17 tRNA(His), cytoplasmic + 30 tRNA(Tyr), cytoplasmic + 59 tRNA(Ala), cytoplasmic + 55 tRNA(Asn), cytoplasmic + 43 tRNA(Gln), cytoplasmic + 72 tRNA(Gly), cytoplasmic + 78 tRNA(Lys), cytoplasmic + 59 tRNA(Phe), cytoplasmic + 54 tRNA(Pro), cytoplasmic + 61 tRNA(Ser), cytoplasmic + 54 tRNA(Thr), cytoplasmic + 77 tRNA(Asp), cytoplasmic + 31 s_1583 + 75 s_1591 + KLMA 30033 peptide in the cytoplasm. r_KLMA_30033_peptide_translation, no gene assigned.
- 309 ATP + 618 H2O + 309 GTP + 13 Val-tRNA(Val) + Ile-tRNA(Ile) + 11 Leu-tRNA(Leu) + 6 Met-tRNA(Met) + His-tRNA(His) + 3 Tyr-tRNA(Tyr) + 13 Ala-tRNA(Ala) + 4 Asn-tRNA(Asn) + Gln-tRNA(Gln) + 19 Gly-tRNA(Gly) + 28 Lys-tRNA(Lys) + 4 Phe-tRNA(Phe) + 7 Pro-tRNA(Pro) + 15 Ser-tRNA(Ser) + 11 Thr-tRNA(Thr) + 5 Asp-tRNA(Asp) + 8 s_0428 + 4 s_0748 -> 618 H+ + 309 ADP + 618 phosphate + 309 GDP + 13 tRNA(Val), cytoplasmic + tRNA(Ile), cytoplasmic + 11 tRNA(Leu), cytoplasmic + 6 tRNA(Met), cytoplasmic + tRNA(His), cytoplasmic + 3 tRNA(Tyr), cytoplasmic + 13 tRNA(Ala), cytoplasmic + 4 tRNA(Asn), cytoplasmic + tRNA(Gln), cytoplasmic + 19 tRNA(Gly), cytoplasmic + 28 tRNA(Lys), cytoplasmic + 4 tRNA(Phe), cytoplasmic + 7 tRNA(Pro), cytoplasmic + 15 tRNA(Ser), cytoplasmic + 11 tRNA(Thr), cytoplasmic + 5 tRNA(Asp), cytoplasmic + 8 s_1583 + 4 s_1591 + KLMA 30095 peptide in the cytoplasm. r_KLMA_30095_peptide_translation, no gene assigned.
- 1417 ATP + 2834 H2O + 1417 GTP + 54 Val-tRNA(Val) + 53 Ile-tRNA(Ile) + 89 Leu-tRNA(Leu) + 4 Trp-tRNA(Trp) + 25 Met-tRNA(Met) + 12 Cys-tRNA(Cys) + 13 His-tRNA(His) + 16 Tyr-tRNA(Tyr) + 35 Ala-tRNA(Ala) + 48 Asn-tRNA(Asn) + 26 Gln-tRNA(Gln) + 18 Gly-tRNA(Gly) + 45 Lys-tRNA(Lys) + 25 Phe-tRNA(Phe) + 24 Pro-tRNA(Pro) + 60 Ser-tRNA(Ser) + 32 Thr-tRNA(Thr) + 54 Asp-tRNA(Asp) + 30 s_0428 + 45 s_0748 -> 2834 H+ + 1417 ADP + 2834 phosphate + 1417 GDP + 54 tRNA(Val), cytoplasmic + 53 tRNA(Ile), cytoplasmic + 89 tRNA(Leu), cytoplasmic + 4 tRNA(Trp), cytoplasmic + 25 tRNA(Met), cytoplasmic + 12 tRNA(Cys), cytoplasmic + 13 tRNA(His), cytoplasmic + 16 tRNA(Tyr), cytoplasmic + 35 tRNA(Ala), cytoplasmic + 48 tRNA(Asn), cytoplasmic + 26 tRNA(Gln), cytoplasmic + 18 tRNA(Gly), cytoplasmic + 45 tRNA(Lys), cytoplasmic + 25 tRNA(Phe), cytoplasmic + 24 tRNA(Pro), cytoplasmic + 60 tRNA(Ser), cytoplasmic + 32 tRNA(Thr), cytoplasmic + 54 tRNA(Asp), cytoplasmic + 30 s_1583 + 45 s_1591 + KLMA 30117 peptide in the cytoplasm. r_KLMA_30117_peptide_translation, no gene assigned.
- 431 ATP + 862 H2O + 431 GTP + 16 Val-tRNA(Val) + 16 Ile-tRNA(Ile) + 15 Leu-tRNA(Leu) + 2 Trp-tRNA(Trp) + 8 Met-tRNA(Met) + 3 Cys-tRNA(Cys) + His-tRNA(His) + 5 Tyr-tRNA(Tyr) + 13 Ala-tRNA(Ala) + 9 Asn-tRNA(Asn) + 6 Gln-tRNA(Gln) + 19 Gly-tRNA(Gly) + 18 Lys-tRNA(Lys) + 10 Phe-tRNA(Phe) + 2 Pro-tRNA(Pro) + 16 Ser-tRNA(Ser) + 17 Thr-tRNA(Thr) + 17 Asp-tRNA(Asp) + 10 s_0428 + 12 s_0748 -> 862 H+ + 431 ADP + 862 phosphate + 431 GDP + 16 tRNA(Val), cytoplasmic + 16 tRNA(Ile), cytoplasmic + 15 tRNA(Leu), cytoplasmic + 2 tRNA(Trp), cytoplasmic + 8 tRNA(Met), cytoplasmic + 3 tRNA(Cys), cytoplasmic + tRNA(His), cytoplasmic + 5 tRNA(Tyr), cytoplasmic + 13 tRNA(Ala), cytoplasmic + 9 tRNA(Asn), cytoplasmic + 6 tRNA(Gln), cytoplasmic + 19 tRNA(Gly), cytoplasmic + 18 tRNA(Lys), cytoplasmic + 10 tRNA(Phe), cytoplasmic + 2 tRNA(Pro), cytoplasmic + 16 tRNA(Ser), cytoplasmic + 17 tRNA(Thr), cytoplasmic + 17 tRNA(Asp), cytoplasmic + 10 s_1583 + 12 s_1591 + KLMA 30127 peptide in the cytoplasm. r_KLMA_30127_peptide_translation, no gene assigned.
- 401 ATP + 802 H2O + 401 GTP + 23 Val-tRNA(Val) + 6 Ile-tRNA(Ile) + 21 Leu-tRNA(Leu) + 2 Trp-tRNA(Trp) + 2 Met-tRNA(Met) + 3 Cys-tRNA(Cys) + 5 His-tRNA(His) + 10 Tyr-tRNA(Tyr) + 7 Ala-tRNA(Ala) + 12 Asn-tRNA(Asn) + 9 Gln-tRNA(Gln) + 11 Gly-tRNA(Gly) + 8 Lys-tRNA(Lys) + 15 Phe-tRNA(Phe) + 4 Pro-tRNA(Pro) + 12 Ser-tRNA(Ser) + 13 Thr-tRNA(Thr) + 13 Asp-tRNA(Asp) + 13 s_0428 + 11 s_0748 -> 802 H+ + 401 ADP + 802 phosphate + 401 GDP + 23 tRNA(Val), cytoplasmic + 6 tRNA(Ile), cytoplasmic + 21 tRNA(Leu), cytoplasmic + 2 tRNA(Trp), cytoplasmic + 2 tRNA(Met), cytoplasmic + 3 tRNA(Cys), cytoplasmic + 5 tRNA(His), cytoplasmic + 10 tRNA(Tyr), cytoplasmic + 7 tRNA(Ala), cytoplasmic + 12 tRNA(Asn), cytoplasmic + 9 tRNA(Gln), cytoplasmic + 11 tRNA(Gly), cytoplasmic + 8 tRNA(Lys), cytoplasmic + 15 tRNA(Phe), cytoplasmic + 4 tRNA(Pro), cytoplasmic + 12 tRNA(Ser), cytoplasmic + 13 tRNA(Thr), cytoplasmic + 13 tRNA(Asp), cytoplasmic + 13 s_1583 + 11 s_1591 + KLMA 30141 peptide in the cytoplasm. r_KLMA_30141_peptide_translation, no gene assigned.
- 1241 ATP + 2482 H2O + 1241 GTP + 29 Val-tRNA(Val) + 57 Ile-tRNA(Ile) + 69 Leu-tRNA(Leu) + 3 Trp-tRNA(Trp) + 13 Met-tRNA(Met) + 2 Cys-tRNA(Cys) + 11 His-tRNA(His) + 24 Tyr-tRNA(Tyr) + 20 Ala-tRNA(Ala) + 37 Asn-tRNA(Asn) + 35 Gln-tRNA(Gln) + 20 Gly-tRNA(Gly) + 52 Lys-tRNA(Lys) + 29 Phe-tRNA(Phe) + 25 Pro-tRNA(Pro) + 66 Ser-tRNA(Ser) + 25 Thr-tRNA(Thr) + 37 Asp-tRNA(Asp) + 27 s_0428 + 39 s_0748 -> 2482 H+ + 1241 ADP + 2482 phosphate + 1241 GDP + 29 tRNA(Val), cytoplasmic + 57 tRNA(Ile), cytoplasmic + 69 tRNA(Leu), cytoplasmic + 3 tRNA(Trp), cytoplasmic + 13 tRNA(Met), cytoplasmic + 2 tRNA(Cys), cytoplasmic + 11 tRNA(His), cytoplasmic + 24 tRNA(Tyr), cytoplasmic + 20 tRNA(Ala), cytoplasmic + 37 tRNA(Asn), cytoplasmic + 35 tRNA(Gln), cytoplasmic + 20 tRNA(Gly), cytoplasmic + 52 tRNA(Lys), cytoplasmic + 29 tRNA(Phe), cytoplasmic + 25 tRNA(Pro), cytoplasmic + 66 tRNA(Ser), cytoplasmic + 25 tRNA(Thr), cytoplasmic + 37 tRNA(Asp), cytoplasmic + 27 s_1583 + 39 s_1591 + KLMA 30171 peptide in the cytoplasm. r_KLMA_30171_peptide_translation, no gene assigned.
- 485 ATP + 970 H2O + 485 GTP + 9 Val-tRNA(Val) + 10 Ile-tRNA(Ile) + 17 Leu-tRNA(Leu) + 2 Trp-tRNA(Trp) + 3 Met-tRNA(Met) + 4 His-tRNA(His) + 3 Tyr-tRNA(Tyr) + 26 Ala-tRNA(Ala) + 12 Asn-tRNA(Asn) + 10 Gln-tRNA(Gln) + 13 Gly-tRNA(Gly) + 17 Lys-tRNA(Lys) + 9 Phe-tRNA(Phe) + 6 Pro-tRNA(Pro) + 18 Ser-tRNA(Ser) + 7 Thr-tRNA(Thr) + 26 Asp-tRNA(Asp) + 10 s_0428 + 40 s_0748 -> 970 H+ + 485 ADP + 970 phosphate + 485 GDP + 9 tRNA(Val), cytoplasmic + 10 tRNA(Ile), cytoplasmic + 17 tRNA(Leu), cytoplasmic + 2 tRNA(Trp), cytoplasmic + 3 tRNA(Met), cytoplasmic + 4 tRNA(His), cytoplasmic + 3 tRNA(Tyr), cytoplasmic + 26 tRNA(Ala), cytoplasmic + 12 tRNA(Asn), cytoplasmic + 10 tRNA(Gln), cytoplasmic + 13 tRNA(Gly), cytoplasmic + 17 tRNA(Lys), cytoplasmic + 9 tRNA(Phe), cytoplasmic + 6 tRNA(Pro), cytoplasmic + 18 tRNA(Ser), cytoplasmic + 7 tRNA(Thr), cytoplasmic + 26 tRNA(Asp), cytoplasmic + 10 s_1583 + 40 s_1591 + KLMA 30180 peptide in the cytoplasm. r_KLMA_30180_peptide_translation, no gene assigned.
- 377 ATP + 754 H2O + 377 GTP + 15 Val-tRNA(Val) + 16 Ile-tRNA(Ile) + 22 Leu-tRNA(Leu) + 2 Trp-tRNA(Trp) + 4 Met-tRNA(Met) + 2 Cys-tRNA(Cys) + His-tRNA(His) + 6 Tyr-tRNA(Tyr) + 8 Ala-tRNA(Ala) + 13 Asn-tRNA(Asn) + 13 Gln-tRNA(Gln) + 6 Gly-tRNA(Gly) + 7 Lys-tRNA(Lys) + 11 Phe-tRNA(Phe) + 4 Pro-tRNA(Pro) + 14 Ser-tRNA(Ser) + 11 Thr-tRNA(Thr) + 11 Asp-tRNA(Asp) + 6 s_0428 + 16 s_0748 -> 754 H+ + 377 ADP + 754 phosphate + 377 GDP + 15 tRNA(Val), cytoplasmic + 16 tRNA(Ile), cytoplasmic + 22 tRNA(Leu), cytoplasmic + 2 tRNA(Trp), cytoplasmic + 4 tRNA(Met), cytoplasmic + 2 tRNA(Cys), cytoplasmic + tRNA(His), cytoplasmic + 6 tRNA(Tyr), cytoplasmic + 8 tRNA(Ala), cytoplasmic + 13 tRNA(Asn), cytoplasmic + 13 tRNA(Gln), cytoplasmic + 6 tRNA(Gly), cytoplasmic + 7 tRNA(Lys), cytoplasmic + 11 tRNA(Phe), cytoplasmic + 4 tRNA(Pro), cytoplasmic + 14 tRNA(Ser), cytoplasmic + 11 tRNA(Thr), cytoplasmic + 11 tRNA(Asp), cytoplasmic + 6 s_1583 + 16 s_1591 + KLMA 30206 peptide in the cytoplasm. r_KLMA_30206_peptide_translation, no gene assigned.
- 3427 ATP + 6854 H2O + 3427 GTP + 85 Val-tRNA(Val) + 134 Ile-tRNA(Ile) + 162 Leu-tRNA(Leu) + 16 Trp-tRNA(Trp) + 42 Met-tRNA(Met) + 56 Cys-tRNA(Cys) + 56 His-tRNA(His) + 68 Tyr-tRNA(Tyr) + 57 Ala-tRNA(Ala) + 99 Asn-tRNA(Asn) + 68 Gln-tRNA(Gln) + 62 Gly-tRNA(Gly) + 107 Lys-tRNA(Lys) + 118 Phe-tRNA(Phe) + 58 Pro-tRNA(Pro) + 172 Ser-tRNA(Ser) + 92 Thr-tRNA(Thr) + 87 Asp-tRNA(Asp) + 75 s_0428 + 99 s_0748 -> 6854 H+ + 3427 ADP + 6854 phosphate + 3427 GDP + 85 tRNA(Val), cytoplasmic + 134 tRNA(Ile), cytoplasmic + 162 tRNA(Leu), cytoplasmic + 16 tRNA(Trp), cytoplasmic + 42 tRNA(Met), cytoplasmic + 56 tRNA(Cys), cytoplasmic + 56 tRNA(His), cytoplasmic + 68 tRNA(Tyr), cytoplasmic + 57 tRNA(Ala), cytoplasmic + 99 tRNA(Asn), cytoplasmic + 68 tRNA(Gln), cytoplasmic + 62 tRNA(Gly), cytoplasmic + 107 tRNA(Lys), cytoplasmic + 118 tRNA(Phe), cytoplasmic + 58 tRNA(Pro), cytoplasmic + 172 tRNA(Ser), cytoplasmic + 92 tRNA(Thr), cytoplasmic + 87 tRNA(Asp), cytoplasmic + 75 s_1583 + 99 s_1591 + KLMA 30210 peptide in the cytoplasm. r_KLMA_30210_peptide_translation, no gene assigned.
- 419 ATP + 838 H2O + 419 GTP + 14 Val-tRNA(Val) + 13 Ile-tRNA(Ile) + 21 Leu-tRNA(Leu) + 3 Trp-tRNA(Trp) + 6 Met-tRNA(Met) + 5 Cys-tRNA(Cys) + His-tRNA(His) + 6 Tyr-tRNA(Tyr) + 9 Ala-tRNA(Ala) + 14 Asn-tRNA(Asn) + 6 Gln-tRNA(Gln) + 10 Gly-tRNA(Gly) + 14 Lys-tRNA(Lys) + 11 Phe-tRNA(Phe) + 7 Pro-tRNA(Pro) + 22 Ser-tRNA(Ser) + 16 Thr-tRNA(Thr) + 12 Asp-tRNA(Asp) + 7 s_0428 + 12 s_0748 -> 838 H+ + 419 ADP + 838 phosphate + 419 GDP + 14 tRNA(Val), cytoplasmic + 13 tRNA(Ile), cytoplasmic + 21 tRNA(Leu), cytoplasmic + 3 tRNA(Trp), cytoplasmic + 6 tRNA(Met), cytoplasmic + 5 tRNA(Cys), cytoplasmic + tRNA(His), cytoplasmic + 6 tRNA(Tyr), cytoplasmic + 9 tRNA(Ala), cytoplasmic + 14 tRNA(Asn), cytoplasmic + 6 tRNA(Gln), cytoplasmic + 10 tRNA(Gly), cytoplasmic + 14 tRNA(Lys), cytoplasmic + 11 tRNA(Phe), cytoplasmic + 7 tRNA(Pro), cytoplasmic + 22 tRNA(Ser), cytoplasmic + 16 tRNA(Thr), cytoplasmic + 12 tRNA(Asp), cytoplasmic + 7 s_1583 + 12 s_1591 + KLMA 30248 peptide in the cytoplasm. r_KLMA_30248_peptide_translation, no gene assigned.
- 1337 ATP + 2674 H2O + 1337 GTP + 30 Val-tRNA(Val) + 40 Ile-tRNA(Ile) + 65 Leu-tRNA(Leu) + 7 Trp-tRNA(Trp) + 8 Met-tRNA(Met) + 3 Cys-tRNA(Cys) + 14 His-tRNA(His) + 12 Tyr-tRNA(Tyr) + 32 Ala-tRNA(Ala) + 48 Asn-tRNA(Asn) + 35 Gln-tRNA(Gln) + 29 Gly-tRNA(Gly) + 44 Lys-tRNA(Lys) + 23 Phe-tRNA(Phe) + 26 Pro-tRNA(Pro) + 68 Ser-tRNA(Ser) + 33 Thr-tRNA(Thr) + 47 Asp-tRNA(Asp) + 36 s_0428 + 68 s_0748 -> 2674 H+ + 1337 ADP + 2674 phosphate + 1337 GDP + 30 tRNA(Val), cytoplasmic + 40 tRNA(Ile), cytoplasmic + 65 tRNA(Leu), cytoplasmic + 7 tRNA(Trp), cytoplasmic + 8 tRNA(Met), cytoplasmic + 3 tRNA(Cys), cytoplasmic + 14 tRNA(His), cytoplasmic + 12 tRNA(Tyr), cytoplasmic + 32 tRNA(Ala), cytoplasmic + 48 tRNA(Asn), cytoplasmic + 35 tRNA(Gln), cytoplasmic + 29 tRNA(Gly), cytoplasmic + 44 tRNA(Lys), cytoplasmic + 23 tRNA(Phe), cytoplasmic + 26 tRNA(Pro), cytoplasmic + 68 tRNA(Ser), cytoplasmic + 33 tRNA(Thr), cytoplasmic + 47 tRNA(Asp), cytoplasmic + 36 s_1583 + 68 s_1591 + KLMA 30270 peptide in the cytoplasm. r_KLMA_30270_peptide_translation, no gene assigned.
- 1287 ATP + 2574 H2O + 1287 GTP + 30 Val-tRNA(Val) + 33 Ile-tRNA(Ile) + 56 Leu-tRNA(Leu) + 4 Trp-tRNA(Trp) + 14 Met-tRNA(Met) + 3 Cys-tRNA(Cys) + 15 His-tRNA(His) + 16 Tyr-tRNA(Tyr) + 28 Ala-tRNA(Ala) + 33 Asn-tRNA(Asn) + 25 Gln-tRNA(Gln) + 21 Gly-tRNA(Gly) + 66 Lys-tRNA(Lys) + 24 Phe-tRNA(Phe) + 47 Pro-tRNA(Pro) + 80 Ser-tRNA(Ser) + 38 Thr-tRNA(Thr) + 39 Asp-tRNA(Asp) + 18 s_0428 + 53 s_0748 -> 2574 H+ + 1287 ADP + 2574 phosphate + 1287 GDP + 30 tRNA(Val), cytoplasmic + 33 tRNA(Ile), cytoplasmic + 56 tRNA(Leu), cytoplasmic + 4 tRNA(Trp), cytoplasmic + 14 tRNA(Met), cytoplasmic + 3 tRNA(Cys), cytoplasmic + 15 tRNA(His), cytoplasmic + 16 tRNA(Tyr), cytoplasmic + 28 tRNA(Ala), cytoplasmic + 33 tRNA(Asn), cytoplasmic + 25 tRNA(Gln), cytoplasmic + 21 tRNA(Gly), cytoplasmic + 66 tRNA(Lys), cytoplasmic + 24 tRNA(Phe), cytoplasmic + 47 tRNA(Pro), cytoplasmic + 80 tRNA(Ser), cytoplasmic + 38 tRNA(Thr), cytoplasmic + 39 tRNA(Asp), cytoplasmic + 18 s_1583 + 53 s_1591 + KLMA 30340 peptide in the cytoplasm. r_KLMA_30340_peptide_translation, no gene assigned.
- 1221 ATP + 2442 H2O + 1221 GTP + 45 Val-tRNA(Val) + 26 Ile-tRNA(Ile) + 60 Leu-tRNA(Leu) + 5 Trp-tRNA(Trp) + 13 Met-tRNA(Met) + 4 Cys-tRNA(Cys) + 9 His-tRNA(His) + 14 Tyr-tRNA(Tyr) + 34 Ala-tRNA(Ala) + 46 Asn-tRNA(Asn) + 32 Gln-tRNA(Gln) + 36 Gly-tRNA(Gly) + 59 Lys-tRNA(Lys) + 29 Phe-tRNA(Phe) + 14 Pro-tRNA(Pro) + 67 Ser-tRNA(Ser) + 31 Thr-tRNA(Thr) + 37 Asp-tRNA(Asp) + 14 s_0428 + 35 s_0748 -> 2442 H+ + 1221 ADP + 2442 phosphate + 1221 GDP + 45 tRNA(Val), cytoplasmic + 26 tRNA(Ile), cytoplasmic + 60 tRNA(Leu), cytoplasmic + 5 tRNA(Trp), cytoplasmic + 13 tRNA(Met), cytoplasmic + 4 tRNA(Cys), cytoplasmic + 9 tRNA(His), cytoplasmic + 14 tRNA(Tyr), cytoplasmic + 34 tRNA(Ala), cytoplasmic + 46 tRNA(Asn), cytoplasmic + 32 tRNA(Gln), cytoplasmic + 36 tRNA(Gly), cytoplasmic + 59 tRNA(Lys), cytoplasmic + 29 tRNA(Phe), cytoplasmic + 14 tRNA(Pro), cytoplasmic + 67 tRNA(Ser), cytoplasmic + 31 tRNA(Thr), cytoplasmic + 37 tRNA(Asp), cytoplasmic + 14 s_1583 + 35 s_1591 + KLMA 30417 peptide in the cytoplasm. r_KLMA_30417_peptide_translation, no gene assigned.
- 1329 ATP + 2658 H2O + 1329 GTP + 41 Val-tRNA(Val) + 45 Ile-tRNA(Ile) + 58 Leu-tRNA(Leu) + 10 Trp-tRNA(Trp) + 18 Met-tRNA(Met) + 16 Cys-tRNA(Cys) + 11 His-tRNA(His) + 29 Tyr-tRNA(Tyr) + 34 Ala-tRNA(Ala) + 36 Asn-tRNA(Asn) + 14 Gln-tRNA(Gln) + 35 Gly-tRNA(Gly) + 50 Lys-tRNA(Lys) + 34 Phe-tRNA(Phe) + 31 Pro-tRNA(Pro) + 63 Ser-tRNA(Ser) + 37 Thr-tRNA(Thr) + 43 Asp-tRNA(Asp) + 27 s_0428 + 32 s_0748 -> 2658 H+ + 1329 ADP + 2658 phosphate + 1329 GDP + 41 tRNA(Val), cytoplasmic + 45 tRNA(Ile), cytoplasmic + 58 tRNA(Leu), cytoplasmic + 10 tRNA(Trp), cytoplasmic + 18 tRNA(Met), cytoplasmic + 16 tRNA(Cys), cytoplasmic + 11 tRNA(His), cytoplasmic + 29 tRNA(Tyr), cytoplasmic + 34 tRNA(Ala), cytoplasmic + 36 tRNA(Asn), cytoplasmic + 14 tRNA(Gln), cytoplasmic + 35 tRNA(Gly), cytoplasmic + 50 tRNA(Lys), cytoplasmic + 34 tRNA(Phe), cytoplasmic + 31 tRNA(Pro), cytoplasmic + 63 tRNA(Ser), cytoplasmic + 37 tRNA(Thr), cytoplasmic + 43 tRNA(Asp), cytoplasmic + 27 s_1583 + 32 s_1591 + KLMA 30428 peptide in the cytoplasm. r_KLMA_30428_peptide_translation, no gene assigned.
- 677 ATP + 1354 H2O + 677 GTP + 17 Val-tRNA(Val) + 23 Ile-tRNA(Ile) + 29 Leu-tRNA(Leu) + Trp-tRNA(Trp) + 9 Met-tRNA(Met) + Cys-tRNA(Cys) + 4 His-tRNA(His) + 11 Tyr-tRNA(Tyr) + 28 Ala-tRNA(Ala) + 19 Asn-tRNA(Asn) + 18 Gln-tRNA(Gln) + 21 Gly-tRNA(Gly) + 23 Lys-tRNA(Lys) + 18 Phe-tRNA(Phe) + 16 Pro-tRNA(Pro) + 37 Ser-tRNA(Ser) + 25 Thr-tRNA(Thr) + 9 Asp-tRNA(Asp) + 9 s_0428 + 20 s_0748 -> 1354 H+ + 677 ADP + 1354 phosphate + 677 GDP + 17 tRNA(Val), cytoplasmic + 23 tRNA(Ile), cytoplasmic + 29 tRNA(Leu), cytoplasmic + tRNA(Trp), cytoplasmic + 9 tRNA(Met), cytoplasmic + tRNA(Cys), cytoplasmic + 4 tRNA(His), cytoplasmic + 11 tRNA(Tyr), cytoplasmic + 28 tRNA(Ala), cytoplasmic + 19 tRNA(Asn), cytoplasmic + 18 tRNA(Gln), cytoplasmic + 21 tRNA(Gly), cytoplasmic + 23 tRNA(Lys), cytoplasmic + 18 tRNA(Phe), cytoplasmic + 16 tRNA(Pro), cytoplasmic + 37 tRNA(Ser), cytoplasmic + 25 tRNA(Thr), cytoplasmic + 9 tRNA(Asp), cytoplasmic + 9 s_1583 + 20 s_1591 + KLMA 30483 peptide in the cytoplasm. r_KLMA_30483_peptide_translation, no gene assigned.
- 589 ATP + 1178 H2O + 589 GTP + 15 Val-tRNA(Val) + 10 Ile-tRNA(Ile) + 41 Leu-tRNA(Leu) + Trp-tRNA(Trp) + 3 Met-tRNA(Met) + Cys-tRNA(Cys) + 3 His-tRNA(His) + 13 Tyr-tRNA(Tyr) + 32 Ala-tRNA(Ala) + 17 Asn-tRNA(Asn) + 20 Gln-tRNA(Gln) + 8 Gly-tRNA(Gly) + 16 Lys-tRNA(Lys) + 16 Phe-tRNA(Phe) + 8 Pro-tRNA(Pro) + 24 Ser-tRNA(Ser) + 24 Thr-tRNA(Thr) + 20 Asp-tRNA(Asp) + 3 s_0428 + 19 s_0748 -> 1178 H+ + 589 ADP + 1178 phosphate + 589 GDP + 15 tRNA(Val), cytoplasmic + 10 tRNA(Ile), cytoplasmic + 41 tRNA(Leu), cytoplasmic + tRNA(Trp), cytoplasmic + 3 tRNA(Met), cytoplasmic + tRNA(Cys), cytoplasmic + 3 tRNA(His), cytoplasmic + 13 tRNA(Tyr), cytoplasmic + 32 tRNA(Ala), cytoplasmic + 17 tRNA(Asn), cytoplasmic + 20 tRNA(Gln), cytoplasmic + 8 tRNA(Gly), cytoplasmic + 16 tRNA(Lys), cytoplasmic + 16 tRNA(Phe), cytoplasmic + 8 tRNA(Pro), cytoplasmic + 24 tRNA(Ser), cytoplasmic + 24 tRNA(Thr), cytoplasmic + 20 tRNA(Asp), cytoplasmic + 3 s_1583 + 19 s_1591 + KLMA 30484 peptide in the cytoplasm. r_KLMA_30484_peptide_translation, no gene assigned.